De Novo Triacylglycerol Biosynthesis TG(18:1(11Z)/24:1(15Z)/24:1(15Z)) (SMP0066372, PW067382)

Organism: Mus musculus
Category: Metabolic

Reactions:
1. NADH + Dihydroxyacetone phosphate + Hydrogen Ion => NAD + Glycerol 3-phosphate; catalysed by Glycerol-3-phosphate dehydrogenase [NAD(+)], cytoplasmic (Gpd1)
2. Glycerol 3-phosphate + cis-Vaccenoyl-CoA => Coenzyme A + LPA(18:1(11Z)/0:0); catalysed by Glycerol-3-phosphate acyltransferase 1, mitochondrial (Gpam)
3. Transport: LPA(18:1(11Z)/0:0) [Mitochondrial Outer Membrane] => LPA(18:1(11Z)/0:0) [Endoplasmic Reticulum Membrane]
4. Nervonoyl-CoA + LPA(18:1(11Z)/0:0) => Coenzyme A + PA(18:1(11Z)/24:1(15Z)); catalysed by 1-acyl-sn-glycerol-3-phosphate acyltransferase beta (Agpat2)
5. Water + PA(18:1(11Z)/24:1(15Z)) => DG(18:1(11Z)/24:1(15Z)/0:0) + Phosphate; catalysed by Phosphatidate phosphatase LPIN1 (Lpin1)
6. Nervonoyl-CoA + DG(18:1(11Z)/24:1(15Z)/0:0) => Coenzyme A + TG(18:1(11Z)/24:1(15Z)/24:1(15Z)); catalysed by Diacylglycerol O-acyltransferase 1 (Dgat1)

Linked pathways:
Glycolysis via Dihydroxyacetone phosphate

Proteins:
Diacylglycerol O-acyltransferase 1 (Dgat1, Q9Z2A7); Glycerol-3-phosphate acyltransferase 1, mitochondrial (Gpam, Q61586); Phosphatidate phosphatase LPIN1 (Lpin1, Q91ZP3); 1-acyl-sn-glycerol-3-phosphate acyltransferase beta (Agpat2, Q8K3K7); Glycerol-3-phosphate dehydrogenase [NAD(+)], cytoplasmic (Gpd1, P13707)

Metabolites:
Coenzyme A; DG(18:1(11Z)/24:1(15Z)/0:0); Dihydroxyacetone phosphate; Glycerol 3-phosphate; Hydrogen Ion; LPA(18:1(11Z)/0:0); NAD; NADH; Nervonoyl-CoA; PA(18:1(11Z)/24:1(15Z)); Phosphate; TG(18:1(11Z)/24:1(15Z)/24:1(15Z)); Water; cis-Vaccenoyl-CoA

Summary:
A triglyceride (TG, triacylglycerol, TAG, or triacylglyceride) is an ester derived from glycerol and three fatty acids. Triglycerides are the main constituents of body fat in humans and other animals, as well as vegetable fat. They are also present in the blood to enable the bidirectional transference of adipose fat and blood glucose from the liver, and are a major component of human skin oils (Wikipedia). De novo biosynthesis of triglycerides is also known as the phosphatidic acid pathway, and it is mainly associated with the liver and adipose tissue. All membrane-localized enzymes are coloured dark green in the image. First, dihydroxyacetone phosphate (or glycerone phosphate) from glycolysis is used by the cytosolic enzyme glycerol-3-phosphate dehydrogenase [NAD(+)] to synthesize sn-glycerol 3-phosphate. Second, the mitochondrial outer membrane enzyme glycerol-3-phosphate acyltransferase esterifies an acyl-group to the sn-1 position of sn-glycerol 3-phosphate to form 1-acyl-sn-glycerol 3-phosphate (lysophosphatidic acid or LPA). The next three steps are localized to the endoplasmic reticulum membrane. The enzyme 1-acyl-sn-glycerol-3-phosphate acyltransferase converts LPA into phosphatidic acid (1,2-diacyl-sn-glycerol 3-phosphate) by esterifying an acyl-group to the sn-2 position of the glycerol backbone. Next, magnesium-dependent phosphatidate phosphatase catalyzes the conversion of phosphatidic acid into diacylglycerol. Last, the enzyme diacylglycerol O-acyltransferase synthesizes triacylglycerol from diacylglycerol and a fatty acyl-CoA.